One subsystem of Path2Models BMID000000142484, a genome-scale metabolic model of Chlamydia trachomatis D/SotonD5: 12 reactions and 16 genes.
The model assigns no subsystems; reactions are grouped by the KEGG pathway of their KEGG reaction, so a group may be only a fragment of its pathway. Arrows are two-way because the pipeline did not curate directions.

reaction | equation | compartment | EC | gene rule | PMID
ATP:L-aspartate 4-phosphotransferase | ATP + L-aspartate(1-) <-> 4-phosphonato-L-aspartic acid(2-) + ADP | intracellular | 2.7.2.4 | SOTOND5_00380 or MetaCyc_GJU4_383_MONOMER or MetaCyc_GJU4_713_MONOMER | -
L-Aspartate-4-semialdehyde:NADP+ oxidoreductase (phosphorylating) | H(+) + 4-phosphonato-L-aspartic acid(2-) + NADPH <-> L-aspartate 4-semialdehyde + NADP(+) + phosphate | intracellular | 1.2.1.11 | SOTOND5_00381 or MetaCyc_GJU4_384_MONOMER | -
L-aspartate-4-semialdehyde hydro-lyase [adding pyruvate and cyclizing; (2S,4S)-4-hydroxy-2,3,4,5-tetrahydrodipicolinate-forming] | pyruvate + L-aspartate 4-semialdehyde <-> H(+) + H2O + (4S)-4-hydroxy-2,3,4,5-tetrahydro-(2S)-dipicolinate | intracellular | 4.3.3.-, 4.3.3.7 | SOTOND5_00379 or MetaCyc_GJU4_382_MONOMER | -
L-homoserine:NADP+ oxidoreductase | H(+) + L-aspartate 4-semialdehyde + NADPH <-> L-homoserine zwitterion + NADP(+) | intracellular | 1.1.1.3 | MetaCyc_GJU4_383_MONOMER | -
2,3,4,5-Tetrahydrodipicolinate:NADP+ oxidoreductase | H(+) + NADPH + (S)-2,3-dihydrodipicolinate <-> (S)-2,3,4,5-tetrahydrodipicolinate(2-) + NADP(+) | intracellular | 1.3.1.26 | SOTOND5_00382 | -
LL-2,6-diaminoheptanedioate:2-oxoglutarate aminotransferase | H(+) + H2O + (S)-2,3,4,5-tetrahydrodipicolinate(2-) + L-glutamate <-> 2-oxoglutarate + (2S,6S)-2,6-diaminopimelic acid dizwitterion | intracellular | 2.6.1.83 | SOTOND5_00409 or MetaCyc_GJU4_412_MONOMER | -
LL-2,6-Diaminoheptanedioate 2-epimerase | (2S,6S)-2,6-diaminopimelic acid dizwitterion <-> meso-2,6-diaminopimelic acid dizwitterion | intracellular | 5.1.1.7 | SOTOND5_00454 or MetaCyc_GJU4_456_MONOMER | -
UDP-N-acetylmuramoyl-L-alanyl-D-glutamate:(L)-meso-2,6-diaminoheptanedioate gamma-ligase (ADP-forming) | H(+) + UDP-N-acetylmuramoyl-L-alanyl-D-gamma-glutamyl-meso-2,6-diaminoheptanedioate(4-) + ADP + phosphate <-> ATP + meso-2,6-diaminopimelic acid dizwitterion + UDP-N-acetylmuramoyl-L-alanyl-D-glutamate(4-) | intracellular | 6.3.2.13 | SOTOND5_00278 or MetaCyc_GJU4_283_MONOMER | -
meso-2,6-diaminoheptanedioate carboxy-lyase (L-lysine-forming) | H(+) + meso-2,6-diaminopimelic acid dizwitterion <-> CO(2) + L-lysinium(1+) | intracellular | 4.1.1.20 | - | -
2,3,4,5-Tetrahydrodipicolinate:NAD+ oxidoreductase | H(+) + NADH(2-) + (S)-2,3-dihydrodipicolinate <-> (S)-2,3,4,5-tetrahydrodipicolinate(2-) + NAD(+) | intracellular | 1.3.1.26 | SOTOND5_00382 | -
R04336 | H(+) + H2O + (S)-2,3,4,5-tetrahydrodipicolinate(2-) <-> (S)-2-amino-6-oxopimelate | intracellular | 3.5.99.- | - | -
UDP-N-acetylmuramoyl-L-alanyl-D-glutamyl-meso-2,6-diaminoheptanedioate:D-alanyl-D-alanine ligase(ADP-forming) | H(+) + UDP-N-acetylmuramoyl-L-alanyl-D-glutamyl-6-carboxy-L-lysyl-D-alanyl-D-alanine + ADP + phosphate <-> UDP-N-acetylmuramoyl-L-alanyl-D-gamma-glutamyl-meso-2,6-diaminoheptanedioate(4-) + ATP + D-alanyl-D-alanine | intracellular | 6.3.2.10, 6.3.2.15 | SOTOND5_00809 or MetaCyc_GJU4_805_MONOMER | -

Subsystem: Lysine biosynthesis